# Alanine, aspartate and glutamate metabolism - Aliarcobacter butzleri 7h1h
KEGG pathway abl00250
Organism: Aliarcobacter butzleri 7h1h (Prokaryotes > Bacteria > Campylobacterota > Aliarcobacter)
Genes are placed on KEGG's reference pathway by orthology. The organism may not use every step.
Class: Metabolism > Amino acid metabolism

Reactions
- L-Glutamate <=> Ammonia + 2-Oxoglutarate. L-Glutamate + NADP+ + H2O <=> 2-Oxoglutarate + Ammonia + NADPH + H+ (R00248, EC 1.4.1.13, 1.4.1.4). Catalysed by glutamate dehydrogenase (NADP+): gdhA (A7H1H_0289); glutamate synthase (NADPH) large chain: gltB (A7H1H_1763); glutamate synthase (NADPH) small chain: gltD (A7H1H_1762).
- L-Glutamine + 2-Oxoglutarate => L-Glutamate. 2 L-Glutamate + NADP+ <=> L-Glutamine + 2-Oxoglutarate + NADPH + H+ (R00114, EC 1.4.1.13). Catalysed by glutamate synthase (NADPH) large chain: gltB; glutamate synthase (NADPH) small chain: gltD.
- L-Glutamate => L-Glutamine. ATP + L-Glutamate + Ammonia <=> ADP + Orthophosphate + L-Glutamine (R00253, EC 6.3.1.2). Catalysed by glutamine synthetase: glnA (A7H1H_1838).
- L-Glutamine => Ammonia + L-Glutamate. L-Glutamine + H2O <=> L-Glutamate + Ammonia (R00256, EC 3.5.1.2, 6.3.5.5). Catalysed by carbamoyl-phosphate synthase large subunit: carB (A7H1H_1392); carbamoyl-phosphate synthase small subunit: carA (A7H1H_0126); phosphoribosylformylglycinamidine synthase subunit PurQ / glutaminase: purQ (A7H1H_2054).
- L-Glutamine => Carbamoyl phosphate. 2 ATP + L-Glutamine + HCO3- + H2O <=> 2 ADP + Orthophosphate + L-Glutamate + Carbamoyl phosphate (R00575, EC 6.3.5.5). Catalysed by carbamoyl-phosphate synthase large subunit: carB; carbamoyl-phosphate synthase small subunit: carA.
- 2-Oxoglutaramate => 2-Oxoglutarate. 2-Oxoglutaramate + H2O <=> 2-Oxoglutarate + Ammonia (R00269, EC 3.5.1.3). Catalysed by omega-amidase: A7H1H_1702.
- L-Glutamine => D-Glucosamine 6-phosphate. L-Glutamine + D-Fructose 6-phosphate <=> L-Glutamate + D-Glucosamine 6-phosphate (R00768, EC 2.6.1.16). Catalysed by glutamine---fructose-6-phosphate transaminase (isomerizing): glmS (A7H1H_0447).
- L-Glutamine => 5-Phosphoribosylamine. 5-Phosphoribosylamine + Diphosphate + L-Glutamate <=> L-Glutamine + 5-Phospho-alpha-D-ribose 1-diphosphate + H2O (R01072, EC 2.4.2.14). Catalysed by amidophosphoribosyltransferase: purF (A7H1H_2027).
- 2-Oxosuccinamate => Oxaloacetate. 2-Oxosuccinamate + H2O <=> Oxaloacetate + Ammonia (R00348, EC 3.5.1.3). Catalysed by omega-amidase: A7H1H_1702.
- L-Aspartate <=> Oxaloacetate. L-Aspartate + 2-Oxoglutarate <=> Oxaloacetate + L-Glutamate (R00355, EC 2.6.1.1). Catalysed by aspartate aminotransferase: aspB (A7H1H_0937).
- L-Aspartate => Oxaloacetate. L-Aspartate + H2O + Oxygen <=> Oxaloacetate + Ammonia + Hydrogen peroxide (R00357, EC 1.4.3.16). Catalysed by L-aspartate oxidase: nadB (A7H1H_0933).
- L-Asparagine => L-Aspartate. L-Asparagine + H2O <=> L-Aspartate + Ammonia (R00485, EC 3.5.1.1). Catalysed by L-asparaginase: A7H1H_1587.
- L-Aspartate => Fumarate. L-Aspartate <=> Fumarate + Ammonia (R00490, EC 4.3.1.1). Catalysed by aspartate ammonia-lyase: aspA (A7H1H_1588).
- L-Aspartate <=> L-Asparagine. ATP + L-Aspartate + L-Glutamine + H2O <=> AMP + Diphosphate + L-Asparagine + L-Glutamate (R00578, EC 6.3.5.4). Catalysed by asparagine synthase (glutamine-hydrolysing): asnB (A7H1H_0046).
- L-Aspartate => N6-(1,2-Dicarboxyethyl)-AMP. GTP + IMP + L-Aspartate <=> GDP + Orthophosphate + N6-(1,2-Dicarboxyethyl)-AMP (R01135, EC 6.3.4.4). Catalysed by adenylosuccinate synthase: purA (A7H1H_0128).
- N6-(1,2-Dicarboxyethyl)-AMP => Fumarate. N6-(1,2-Dicarboxyethyl)-AMP <=> Fumarate + AMP (R01083, EC 4.3.2.2). Catalysed by adenylosuccinate lyase: purB (A7H1H_0019).
- L-Aspartate => N-Carbamoyl-L-aspartate. Carbamoyl phosphate + L-Aspartate <=> Orthophosphate + N-Carbamoyl-L-aspartate (R01397, EC 2.1.3.2). Catalysed by aspartate carbamoyltransferase catalytic subunit: pyrB (A7H1H_0263).
- L-Aspartate => N-(L-Arginino)succinate. ATP + L-Citrulline + L-Aspartate <=> AMP + Diphosphate + N-(L-Arginino)succinate (R01954, EC 6.3.4.5). Catalysed by argininosuccinate synthase: argG (A7H1H_1276).
- N-(L-Arginino)succinate => Fumarate. N-(L-Arginino)succinate <=> Fumarate + L-Arginine (R01086, EC 4.3.2.1). Catalysed by argininosuccinate lyase: argH (A7H1H_0608).
